Reactions with no subsystem in Eggerthella sp. CAG:1427 (metagenomic species pangenome msp_1217) (part 2 of 2)
Subsystem of Gut microbiome atlas model msp_1217, a genome-scale metabolic model of Eggerthella sp. CAG:1427 (metagenomic species pangenome msp_1217). It holds 382 reactions.

189. diacylglycerol kinase (n-C16:0), EC 2.7.1.107
   ATP + 1,2-Diacyl-sn-glycerol dihexadecanoyl => ADP + 1,2-dihexadecanoyl-sn-glycerol 3-phosphate  (cytosol)

190. Lysophospholipase L1 (2-acylglycerophosphotidate, n-C16:0) (periplasm), EC 3.1.1.5
   H2O + 1-hexadecanoyl-sn-glycerol 3-phosphate => H+ + Glycerol-3-phosphate + Palmitate  (cytosol)

191. glycerol-3-phosphate acyltransferase (C16:1), EC 2.3.1.15
   Glycerol-3-phosphate + Hexadecenoyl-ACP => ACP + 1-hexadec-9-enoyl-sn-glycerol 3-phosphate  (cytosol)

192. 1-hexadec-7-enoyl-sn-glycerol 3-phosphate O-acyltransferase (n-C16:1), EC 2.3.1.51
   Hexadecenoyl-ACP + 1-hexadec-9-enoyl-sn-glycerol 3-phosphate => ACP + 1,2-dihexadec-9-enoyl-sn-glycerol 3-phosphate  (cytosol)

193. Phosphatidate phosphatase (n-C16:1), EC 3.1.3.4
   H2O + 1,2-dihexadec-9-enoyl-sn-glycerol 3-phosphate => Phosphate + H+ + 1,2-Diacyl-sn-glycerol dihexadec-9-enoyl  (cytosol)

194. diacylglycerol kinase (n-C16:1), EC 2.7.1.107
   ATP + 1,2-Diacyl-sn-glycerol dihexadec-9-enoyl => ADP + 1,2-dihexadec-9-enoyl-sn-glycerol 3-phosphate  (cytosol)

195. Lysophospholipase L1 (2-acylglycerophosphotidate, n-C16:1) (periplasm), EC 3.1.1.5
   H2O + 1-hexadec-9-enoyl-sn-glycerol 3-phosphate => H+ + Glycerol-3-phosphate + hexadecenoate  (cytosol)

196. glycerol-3-phosphate acyltransferase (C18:0), EC 2.3.1.15
   Glycerol-3-phosphate + Octadecanoyl-ACP => ACP + 1-octadecanoyl-sn-glycerol 3-phosphate  (cytosol)

197. 1-octadecanoyl-sn-glycerol 3-phosphate O-acyltransferase (n-C18:0), EC 2.3.1.51
   Octadecanoyl-ACP + 1-octadecanoyl-sn-glycerol 3-phosphate => ACP + 1,2-dioctadecanoyl-sn-glycerol 3-phosphate  (cytosol)

198. Phosphatidate phosphatase (n-C18:0), EC 3.1.3.4
   H2O + 1,2-dioctadecanoyl-sn-glycerol 3-phosphate => Phosphate + H+ + 1,2-Diacyl-sn-glycerol dioctadecanoyl  (cytosol)

199. diacylglycerol kinase (n-C18:0), EC 2.7.1.107
   ATP + 1,2-Diacyl-sn-glycerol dioctadecanoyl => ADP + 1,2-dioctadecanoyl-sn-glycerol 3-phosphate  (cytosol)

200. Lysophospholipase L1 (2-acylglycerophosphotidate, n-C18:0) (periplasm), EC 3.1.1.5
   H2O + 1-octadecanoyl-sn-glycerol 3-phosphate => H+ + Glycerol-3-phosphate + ocdca  (cytosol)

201. palmitoyl-glycerol-3-phosphate O-acyltransferase, EC 2.3.1.15
   Glycerol-3-phosphate + Palmitoyl-CoA => CoA + 1-hexadecanoyl-sn-glycerol 3-phosphate  (cytosol)

202. palmitoyl-1-acylglycerol-3-phosphate O-acyltransferase, EC 2.3.1.51
   Palmitoyl-CoA + 1-hexadecanoyl-sn-glycerol 3-phosphate => CoA + 1,2-dihexadecanoyl-sn-glycerol 3-phosphate  (cytosol)

203. isoheptadecanoyl-glycerol-3-phosphate O-acyltransferase, EC 2.3.1.15
   Glycerol-3-phosphate + fa11coa => CoA + 1-isoheptadecanoyl-sn-glycerol 3-phosphate  (cytosol)

204. isoheptadecanoyl-1-acylglycerol-3-phosphate O-acyltransferase, EC 2.3.1.51
   fa11coa + 1-isoheptadecanoyl-sn-glycerol 3-phosphate => CoA + 1,2-diisoheptadecanoyl-sn-glycerol 3-phosphate  (cytosol)

205. isoheptadecanoyl-phosphatidic acid phosphatase, EC 3.1.3.4
   H2O + 1,2-diisoheptadecanoyl-sn-glycerol 3-phosphate => Phosphate + H+ + 1,2-Diisoheptadecanoyl-sn-glycerol  (cytosol)

206. isoheptadecanoyl-Diacylglycerol kinase, EC 2.7.1.107
   ATP + 1,2-Diisoheptadecanoyl-sn-glycerol => ADP + 1,2-diisoheptadecanoyl-sn-glycerol 3-phosphate  (cytosol)

207. anteisoheptadecanoyl-glycerol-3-phosphate O-acyltransferase, EC 2.3.1.15
   Glycerol-3-phosphate + fa12coa => CoA + 1-anteisoheptadecanoyl-sn-glycerol 3-phosphate  (cytosol)

208. anteisoheptadecanoyl-1-acylglycerol-3-phosphate O-acyltransferase, EC 2.3.1.51
   fa12coa + 1-anteisoheptadecanoyl-sn-glycerol 3-phosphate => CoA + 1,2-dianteisoheptadecanoyl-sn-glycerol 3-phosphate  (cytosol)

209. anteisoheptadecanoyl-phosphatidic acid phosphatase, EC 3.1.3.4
   H2O + 1,2-dianteisoheptadecanoyl-sn-glycerol 3-phosphate => Phosphate + H+ + 1,2-Dianteisoheptadecanoyl-sn-glycerol  (cytosol)

210. anteisoheptadecanoyl-Diacylglycerol kinase, EC 2.7.1.107
   ATP + 1,2-Dianteisoheptadecanoyl-sn-glycerol => ADP + 1,2-dianteisoheptadecanoyl-sn-glycerol 3-phosphate  (cytosol)

211. isotetradecanoyl-glycerol-3-phosphate O-acyltransferase, EC 2.3.1.15
   Glycerol-3-phosphate + fa1coa => CoA + 1-isotetradecanoyl-sn-glycerol 3-phosphate  (cytosol)

212. isotetradecanoyl-1-acylglycerol-3-phosphate O-acyltransferase, EC 2.3.1.51
   fa1coa + 1-isotetradecanoyl-sn-glycerol 3-phosphate => CoA + 1,2-diisotetradecanoyl-sn-glycerol 3-phosphate  (cytosol)

213. isotetradecanoyl-phosphatidic acid phosphatase, EC 3.1.3.4
   H2O + 1,2-diisotetradecanoyl-sn-glycerol 3-phosphate => Phosphate + H+ + 1,2-Diisotetradecanoyl-sn-glycerol  (cytosol)

214. isotetradecanoyl-Diacylglycerol kinase, EC 2.7.1.107
   ATP + 1,2-Diisotetradecanoyl-sn-glycerol => ADP + 1,2-diisotetradecanoyl-sn-glycerol 3-phosphate  (cytosol)

215. isopentadecanoyl-glycerol-3-phosphate O-acyltransferase, EC 2.3.1.15
   Glycerol-3-phosphate + fa3coa => CoA + 1-isopentadecanoyl-sn-glycerol 3-phosphate  (cytosol)

216. isopentadecanoyl-1-acylglycerol-3-phosphate O-acyltransferase, EC 2.3.1.51
   fa3coa + 1-isopentadecanoyl-sn-glycerol 3-phosphate => CoA + 1,2-diisopentadecanoyl-sn-glycerol 3-phosphate  (cytosol)

217. isopentadecanoyl-phosphatidic acid phosphatase, EC 3.1.3.4
   H2O + 1,2-diisopentadecanoyl-sn-glycerol 3-phosphate => Phosphate + H+ + 1,2-Diisopentadecanoyl-sn-glycerol  (cytosol)

218. isopentadecanoyl-Diacylglycerol kinase, EC 2.7.1.107
   ATP + 1,2-Diisopentadecanoyl-sn-glycerol => ADP + 1,2-diisopentadecanoyl-sn-glycerol 3-phosphate  (cytosol)

219. anteisopentadecanoyl-glycerol-3-phosphate O-acyltransferase, EC 2.3.1.15
   Glycerol-3-phosphate + fa4coa => CoA + 1-anteisopentadecanoyl-sn-glycerol 3-phosphate  (cytosol)

220. anteisopentadecanoyl-1-acylglycerol-3-phosphate O-acyltransferase, EC 2.3.1.51
   fa4coa + 1-anteisopentadecanoyl-sn-glycerol 3-phosphate => CoA + 1,2-dianteisopentadecanoyl-sn-glycerol 3-phosphate  (cytosol)

221. anteisopentadecanoyl-phosphatidic acid phosphatase, EC 3.1.3.4
   H2O + 1,2-dianteisopentadecanoyl-sn-glycerol 3-phosphate => Phosphate + H+ + 1,2-Dianteisopentadecanoyl-sn-glycerol  (cytosol)

222. anteisopentadecanoyl-Diacylglycerol kinase, EC 2.7.1.107
   ATP + 1,2-Dianteisopentadecanoyl-sn-glycerol => ADP + 1,2-dianteisopentadecanoyl-sn-glycerol 3-phosphate  (cytosol)

223. isohexadecanoyl-glycerol-3-phosphate O-acyltransferase, EC 2.3.1.15
   Glycerol-3-phosphate + fa6coa => CoA + 1-isohexadecanoyl-sn-glycerol 3-phosphate  (cytosol)

224. isohexadecanoyl-1-acylglycerol-3-phosphate O-acyltransferase, EC 2.3.1.51
   fa6coa + 1-isohexadecanoyl-sn-glycerol 3-phosphate => CoA + 1,2-diisohexadecanoyl-sn-glycerol 3-phosphate  (cytosol)

225. isohexadecanoyl-phosphatidic acid phosphatase, EC 3.1.3.4
   H2O + 1,2-diisohexadecanoyl-sn-glycerol 3-phosphate => Phosphate + H+ + 1,2-Diisohexadecanoyl-sn-glycerol  (cytosol)

226. isohexadecanoyl-Diacylglycerol kinase, EC 2.7.1.107
   ATP + 1,2-Diisohexadecanoyl-sn-glycerol => ADP + 1,2-diisohexadecanoyl-sn-glycerol 3-phosphate  (cytosol)

227. stearoyl-1-acylglycerol-3-phosphate O-acyltransferase, EC 2.3.1.51
   strcoa + 1-octadecanoyl-sn-glycerol 3-phosphate => CoA + 1,2-dioctadecanoyl-sn-glycerol 3-phosphate  (cytosol)

228. myristoyl-1-acylglycerol-3-phosphate O-acyltransferase, EC 2.3.1.51
   Myristoyl-CoA + 1-tetradecanoyl-sn-glycerol 3-phosphate => CoA + 1,2-ditetradecanoyl-sn-glycerol 3-phosphate  (cytosol)

229. Phosphatidate phosphatase (n-C14:0), EC 3.1.3.4
   H2O + 1,2-ditetradecanoyl-sn-glycerol 3-phosphate => Phosphate + H+ + 1,2-Diacyl-sn-glycerol ditetradecanoyl  (cytosol)

230. diacylglycerol kinase (n-C14:0), EC 2.7.1.107
   ATP + 1,2-Diacyl-sn-glycerol ditetradecanoyl => ADP + 1,2-ditetradecanoyl-sn-glycerol 3-phosphate  (cytosol)

231. Lysophospholipase L1 (2-acylglycerophosphotidate, n-C14:1) (periplasm), EC 3.1.1.5
   H2O + 1-tetradec-7-enoyl-sn-glycerol 3-phosphate => H+ + Glycerol-3-phosphate + tetradecenoate  (cytosol)

232. Phosphatidate phosphatase (n-C18:1), EC 3.1.3.4
   H2O + 1,2-dioctadec-11-enoyl-sn-glycerol 3-phosphate => Phosphate + H+ + 1,2-Diacyl-sn-glycerol dioctadec-11-enoyl  (cytosol)

233. diacylglycerol kinase (n-C18:1), EC 2.7.1.107
   ATP + 1,2-Diacyl-sn-glycerol dioctadec-11-enoyl => ADP + 1,2-dioctadec-11-enoyl-sn-glycerol 3-phosphate  (cytosol)

234. Phosphatidate phosphatase (n-C14:1), EC 3.1.3.4
   H2O + 1,2-ditetradec-7-enoyl-sn-glycerol 3-phosphate => Phosphate + H+ + 1,2-Diacyl-sn-glycerol ditetradec-7-enoyl  (cytosol)

235. diacylglycerol kinase (n-C14:1), EC 2.7.1.107
   ATP + 1,2-Diacyl-sn-glycerol ditetradec-7-enoyl => ADP + 1,2-ditetradec-7-enoyl-sn-glycerol 3-phosphate  (cytosol)

236. cysteine synthase (Thiosulfate), EC 4.2.99.8, 2.5.1.47, 2.5.1.49
   H2S2O3 + O-Acetyl-L-serine + trdrd => Acetate + Sulfite + L-Cysteine + trdox  (cytosol)

237. Chloride:hydrogen-peroxide oxidoreductase, EC 1.11.1.10
   H2O2 + 2 Cl- + 2 RH <=> 2 H2O + 2 RCl  (cytosol)

238. chloride:hydrogen-peroxide oxidoreductase, EC 1.11.1.10
   H2O2 + Cl- + RH <=> 2 H2O + RCl  (cytosol)

239. Aldehyde:NAD+ oxidoreductase, EC 1.2.1.3
   H2O + NAD + RCHO => NADH + Carboxylic acid + 2 H+  (cytosol)

240. Secondary_alcohol:NAD+ oxidoreductase, EC 1.1.1.1
   NADH + H+ + Ketone => NAD + Secondary alcohol  (cytosol)

241. primary_alcohol:NADP+ oxidoreductase, EC 1.1.1.2, 1.1.1.71
   NADPH + H+ + RCHO => NADP + 1-Alcohol  (cytosol)

242. Dethiobiotin:sulfur sulfurtransferase, EC 2.8.1.6
   2 S-Adenosyl-L-methionine + S + Dethiobiotin => 2 L-Methionine + BIOT + 2 5'-Deoxyadenosine  (cytosol)

243. Formate acetyltransferase-glycine, EC 1.97.1.4
   S-Adenosyl-L-methionine + Dihydroflavodoxin + [Formate C-acetyltransferase]-glycine <=> L-Methionine + 5'-Deoxyadenosine + Flavodoxin semiquinone + [Formate C-acetyltransferase]-glycin-2-yl radical  (cytosol)

244. L-Histidinal:NAD+ oxidoreductase, EC 1.1.1.23
   2 NADH + H+ + L-Histidine => H2O + 2 NAD + L-Histidinal  (cytosol)

245. 2-Lysophosphatidylcholine acylhydrolase, EC 3.1.1.5
   2 H2O + Lecithin => 2 Carboxylic acid + 2 H+ + Glycerophosphocholine  (cytosol)

246. (S)-2-Hydroxy-acid:oxygen 2-oxidoreductase, EC 1.1.3.15
   O2 + (S)-2-Hydroxyacid => H2O2 + 2-Oxo acid  (cytosol)

247. rxn05778, EC 1.4.1.1, 1.4.1.2, 1.4.1.3, 1.4.1.4, 1.4.1.5, 1.4.1.7, 1.4.1.8, 1.4.1.9, 1.4.1.10, 1.4.1.12, 1.4.1.15, 1.4.1.19, 1.4.1.20
   NADH + NH3 + 2-Oxo acid => H2O + NAD + alpha-Amino acid  (cytosol)

248. rxn05779, EC 1.4.1.1, 1.4.1.2, 1.4.1.3, 1.4.1.4, 1.4.1.5, 1.4.1.7, 1.4.1.8, 1.4.1.9, 1.4.1.10, 1.4.1.12, 1.4.1.15, 1.4.1.19, 1.4.1.20
   NADPH + NH3 + 2-Oxo acid => H2O + NADP + alpha-Amino acid  (cytosol)

249. triacylglycerol acylhydrolase, EC 3.1.1.3, 3.1.1.34, 3.1.1.79
   H2O + Triglyceride => Carboxylic acid + H+ + 1,2-Diacyl-sn-glycerol  (cytosol)

250. 1,2-Diacyl-sn-glycerol acylhydrolase, EC 3.1.1.3
   H2O + 1,2-Diacyl-sn-glycerol => Carboxylic acid + H+ + 2-Glyceride  (cytosol)

251. acyl-[acyl-carrier-protein]:NAD+ oxidoreductase, EC 1.3.1.9
   NADH + H+ + trans-2,3-Dehydroacyl-[acyl-carrier protein] => NAD + Acyl-[acyl-carrier protein]  (cytosol)

252. NADH:ubiquinone oxidoreductase, EC 1.6.5.3
   NADH + H+ + Q => NAD + QH2  (cytosol)

253. Protein-tyrosine-phosphate phosphohydrolase, EC 3.1.3.48
   H2O + Protein tyrosine phosphate => Phosphate + H+ + Protein tyrosine  (cytosol)

254. rxn06285, EC 2.1.1.72
   S-Adenosyl-L-methionine + DNA adenine => S-Adenosyl-homocysteine + H+ + DNA 6-methylaminopurine  (cytosol)

255. tRNA-uridine uracilmutase, EC 5.4.99.12
   tRNA uridine => tRNA pseudouridine  (cytosol)

256. alpha-L-fucoside fucohydrolase, EC 3.2.1.51
   H2O + alpha-L-Fucoside => Alcohol + L-Fucose  (cytosol)

257. (3R)-3-Hydroxyacyl-CoA hydro-lyase, EC 4.2.1.17
   (R)-3-Hydroxyacyl-CoA <=> H2O + cis-2,3-Dehydroacyl-CoA  (cytosol)

258. ADP-D-ribosyl-[dinitrogen reductase] ADPribosylhydrolase, EC 3.2.2.24
   H2O + ADP-D-ribosyl-[dinitrogen reductase] <=> ADP-D-ribose + [Dinitrogen reductase]  (cytosol)

259. 5,10-Methylenetetrahydrofolate:tRNA-UpsiC, EC 2.1.1.74
   5-10-Methylenetetrahydrofolate + FADH2 + tRNA UpsiC => FAD + Tetrahydrofolate + tRNA TpsiC  (cytosol)

260. tRNA-guanine:queuine tRNA-ribosyltransferase, EC 2.4.2.29
   Base Q + tRNA guanine => H+ + Guanine + tRNA queuine  (cytosol)

261. Monocarboxylic acid amide amidohydrolase, EC 3.5.1.4
   H2O + Monocarboxylic acid amide => NH3 + Carboxylic acid  (cytosol)

262. Hydrogen:ferricytochrome-c3 oxidoreductase, EC 1.12.2.1
   2 H2 + Ferricytochrome c3 => 4 H+ + Ferrocytochrome c3  (cytosol)

263. S-(2-Hydroxyacyl)glutathione hydrolase, EC 3.1.2.6
   H2O + S-(2-Hydroxyacyl)glutathione => GSH + 2-Hydroxy carboxylate  (cytosol)

264. arsenate reductase, EC 1.20.4.1
   2 GSH + 2 H+ + Arsenate <=> H2O + Oxidized glutathione + Arsenite  (cytosol)

265. Aminoacyl-tRNA aminoacylhydrolase, EC 3.1.1.29
   H2O + N-Substituted aminoacyl-tRNA => H+ + tRNA + N-Substituted amino acid  (cytosol)

266. 2'-Deoxyribonucleoside triphosphate:oxydized-thioredoxin, EC 1.17.4.2
   Ribonucleoside triphosphate + trdrd => H2O + 2'-Deoxyribonucleoside triphosphate + trdox  (cytosol)

267. biotin-carboxyl-carrier-protein:carbon-dioxide ligase (ADP-forming), EC 6.3.4.14
   ATP + H2CO3 + Holo-[carboxylase] <=> ADP + Phosphate + H+ + Carboxybiotin-carboxyl-carrier protein  (cytosol)

268. D-Galactosyl-N-acetyl-D-galactosaminyl-(N-acetylneuraminyl)-D-, EC 3.2.1.23
   H2O + GM1 => Galactose + GM2  (cytosol)

269. Cyanoglycoside glucohydrolase, EC 3.2.1.21
   H2O + Cyanoglycoside => D-Glucose + Cyanohydrin  (cytosol)

270. rxn06889, EC 1.1.1.1
   cis-3-Chloro-2-propene-1-ol => 2 H+ + cis-3-Chloroallyl aldehyde  (cytosol)

271. Formyl-L-methionyl peptide amidohydrolase, EC 3.5.1.88
   H2O + Formyl-L-methionyl peptide <=> Formate + H+ + Methionyl peptide  (cytosol)

272. rubredoxin:superoxide oxidoreductase, EC 1.15.1.2
   2 H+ + O2- + Reduced rubredoxin <=> H2O2 + Oxidized rubredoxin  (cytosol)

273. rxn07056, EC 3.5.1.1, 3.5.1.2, 3.5.1.3, 3.5.1.4, 3.5.1.5, 3.5.1.6, 3.5.1.12, 3.5.1.19, 3.5.1.20, 3.5.1.29, 3.5.1.30, 3.5.1.35, 3.5.1.38, 3.5.1.42, 3.5.1.43, 3.5.1.44
   H2O + Amide => NH3 + Carboxylic acid  (cytosol)

274. NADH:quinone oxidoreductase, EC 1.6.5.2
   NADH + H+ + Chinone => NAD + Quinol  (cytosol)

275. FAD AMP-lyase (cyclic-FMN-forming), EC 4.6.1.15
   AMP + Riboflavin cyclic-4',5'-phosphate => FAD  (cytosol)

276. 3-oxoacyl-[acyl-carrier-protein] reductase (n-C12:1), EC 1.1.1.100
   NADPH + H+ + 3-oxo-cis-dodec-5-enoyl-[acyl-carrier protein] => NADP + (R)-3-hydroxy-cis-dodec-5-enoyl-[acyl-carrier protein]  (cytosol)

277. 3-oxoacyl-[acyl-carrier-protein] reductase (n-C14:1), EC 1.1.1.100
   NADPH + H+ + 3-oxo-cis-myristol-7-eoyl-[acyl-carrier protein] => NADP + (R)-3-hydroxy-cis-myristol-7-eoyl-[acyl-carrier protein]  (cytosol)

278. 3-oxoacyl-[acyl-carrier-protein] reductase (n-C16:1), EC 1.1.1.100
   NADPH + H+ + 3-oxo-cis-palm-9-eoyl-[acyl-carrier protein] => NADP + (R)-3-hydroxy-cis-palm-9-eoyl-[acyl-carrier protein]  (cytosol)

279. 3-oxoacyl-[acyl-carrier-protein] reductase (n-C18:0), EC 1.1.1.100
   NADPH + H+ + 3-Oxooctadecanoyl-[acyl-carrier protein] => NADP + R-3-Hydroxyoctadecanoyl-acyl-carrierprotein-  (cytosol)

280. 3-oxoacyl-[acyl-carrier-protein] reductase (n-C18:1), EC 1.1.1.100
   NADPH + H+ + 3-oxo-cis-vacc-11-enoyl-[acyl-carrier protein] => NADP + (R)-3-hydroxy-cis-vacc-11-enoyl-[acyl-carrier protein]  (cytosol)

281. 3-oxoacyl-[acyl-carrier-protein] reductase (n-C4:0), EC 1.1.1.100
   NADPH + H+ + Acetoacetyl-ACP => NADP + (R)-3-Hydroxyacyl-[acyl-carrier protein]  (cytosol)

282. Arbutin 6-phosphate glucohydrolase, EC 3.2.1.86
   H2O + Arbutin-6P => D-glucose-6-phosphate + Quinol  (cytosol)

283. 4-amino-2-methyl-5-phosphomethylpyrimidine synthetase
   H2O + NAD + AIR => NADH + 2 Formate + 4 H+ + 4-Amino-5-phosphomethyl-2-methylpyrimidine  (cytosol)

284. Biotin synthase, EC 2.8.1.6
   S-Adenosyl-L-methionine + S + Dethiobiotin => L-Methionine + H+ + BIOT + 5'-Deoxyadenosine  (cytosol)

285. enoyl-[acyl-carrier-protein] reductase (NADH) (n-C12:1), EC 1.3.1.9
   NADH + H+ + trans-3-cis-5-dodecenoyl-[acyl-carrier protein] => NAD + cis-dodec-5-enoyl-[acyl-carrier protein]  (cytosol)

286. enoyl-[acyl-carrier-protein] reductase (NADH) (n-C14:1), EC 1.3.1.9
   NADH + H+ + trans-3-cis-7-myristoleoyl-[acyl-carrier protein] => NAD + Tetradecenoyl-ACP  (cytosol)

287. enoyl-[acyl-carrier-protein] reductase (NADH) (n-C16:1), EC 1.3.1.9
   NADH + H+ + trans-3-cis-9-palmitoleoyl-[acyl-carrier protein] => NAD + Hexadecenoyl-ACP  (cytosol)

288. enoyl-[acyl-carrier-protein] reductase (NADH) (n-C18:0), EC 1.3.1.9
   NADH + H+ + trans-octadec-2-enoyl-[acyl-carrier protein] => NAD + Octadecanoyl-ACP  (cytosol)

289. enoyl-[acyl-carrier-protein] reductase (NADH) (n-C18:1), EC 1.3.1.9
   NADH + H+ + trans-3-cis-11-vacceoyl-[acyl-carrier protein] => NAD + Octadecenoyl-ACP  (cytosol)

290. 3-hydroxyacyl-CoA dehydratase (3-hydroxyoctadecanoyl-CoA), EC 4.2.1.17
   H2O + (2E)-Octadecenoyl-CoA => (S)-3-Hydroxyoctadecanoyl-CoA  (cytosol)

291. 3-hydroxyacyl-CoA dehydrogenase (3-oxooctadecanoyl-CoA), EC 1.1.1.35
   NAD + (S)-3-Hydroxyoctadecanoyl-CoA <=> NADH + H+ + 3-Oxostearoyl-CoA  (cytosol)

292. Lysophospholipase L1 (2-acylglycerophosphoethanolamine, n-C12:0) (periplasm), EC 3.1.1.5
   H2O + 1-Acyl-sn-glycero-3-phosphoethanolamine dodecanoyl => H+ + Glycerophosphoethanolamine + ddca  (cytosol)

293. Lysophospholipase L1 (2-acylglycerophosphoethanolamine, n-C14:0) (periplasm), EC 3.1.1.5
   H2O + 1-Acyl-sn-glycero-3-phosphoethanolamine tetradecanoyl => H+ + Glycerophosphoethanolamine + Myristic acid  (cytosol)

294. Lysophospholipase L1 (2-acylglycerophosphoethanolamine, n-C14:1) (periplasm), EC 3.1.1.5
   H2O + 1-Acyl-sn-glycero-3-phosphoethanolamine tetradec-7-enoyl => H+ + Glycerophosphoethanolamine + tetradecenoate  (cytosol)

295. Lysophospholipase L1 (2-acylglycerophosphoethanolamine, n-C16:0) (periplasm), EC 3.1.1.5
   H2O + 1-Acyl-sn-glycero-3-phosphoethanolamine hexadecanoyl => H+ + Palmitate + Glycerophosphoethanolamine  (cytosol)

296. Lysophospholipase L1 (2-acylglycerophosphoethanolamine, n-C16:1) (periplasm), EC 3.1.1.5
   H2O + 1-Acyl-sn-glycero-3-phosphoethanolamine hexadec-9-enoyl => H+ + Glycerophosphoethanolamine + hexadecenoate  (cytosol)

297. Lysophospholipase L1 (2-acylglycerophosphoethanolamine, n-C18:0) (periplasm), EC 3.1.1.5
   H2O + H+ + L-2-Lysophosphatidylethanolamine => Glycerophosphoethanolamine + ocdca  (cytosol)

298. Lysophospholipase L1 (2-acylglycerophosphoethanolamine, n-C18:1) (periplasm), EC 3.1.1.5
   H2O + L-2-Lysophosphatidylethanolamine => H+ + Glycerophosphoethanolamine + octadecenoate  (cytosol)

299. Lysophospholipase L1 (2-acylglycerophosphoglycerol, n-C12:0) (periplasm), EC 3.1.1.5
   H2O + 1-Acyl-sn-glycero-3-phosphoglycerol dodecanoyl => H+ + ddca + Glycerophosphoglycerol  (cytosol)

300. Lysophospholipase L1 (2-acylglycerophosphoglycerol, n-C14:0) (periplasm), EC 3.1.1.5
   H2O + 1-Acyl-sn-glycero-3-phosphoglycerol tetradecanoyl => H+ + Glycerophosphoglycerol + Myristic acid  (cytosol)

301. Lysophospholipase L1 (2-acylglycerophosphoglycerol, n-C14:1) (periplasm), EC 3.1.1.5
   H2O + 1-Acyl-sn-glycero-3-phosphoglycerol tetradec-7-enoyl => H+ + Glycerophosphoglycerol + tetradecenoate  (cytosol)

302. Lysophospholipase L1 (2-acylglycerophosphoglycerol, n-C16:0) (periplasm), EC 3.1.1.5
   H2O + 1-Acyl-sn-glycero-3-phosphoglycerol hexadecanoyl => H+ + Palmitate + Glycerophosphoglycerol  (cytosol)

303. Lysophospholipase L1 (2-acylglycerophosphoglycerol, n-C16:1) (periplasm), EC 3.1.1.5
   H2O + 1-Acyl-sn-glycero-3-phosphoglycerol hexadec-9-enoyl => H+ + Glycerophosphoglycerol + hexadecenoate  (cytosol)

304. Lysophospholipase L1 (2-acylglycerophosphoglycerol, n-C18:0) (periplasm), EC 3.1.1.5
   H2O + 1-Acyl-sn-glycero-3-phosphoglycerol octadecanoyl => H+ + ocdca + Glycerophosphoglycerol  (cytosol)

305. Lysophospholipase L1 (2-acylglycerophosphoglycerol, n-C18:1) (periplasm), EC 3.1.1.5
   H2O + 1-Acyl-sn-glycero-3-phosphoglycerol octadec-11-enoyl => H+ + Glycerophosphoglycerol + octadecenoate  (cytosol)

306. Lysophospholipase L2 (2-acylglycerophosphotidate, n-C12:0), EC 3.1.1.5
   H2O + 2-dodecanoyl-sn-glycerol 3-phosphate => H+ + Glycerol-3-phosphate + ddca  (cytosol)

307. Lysophospholipase L2 (2-acylglycerophosphotidate, n-C14:0), EC 3.1.1.5
   H2O + 2-tetradecanoyl-sn-glycerol 3-phosphate => H+ + Glycerol-3-phosphate + Myristic acid  (cytosol)

308. Lysophospholipase L2 (2-acylglycerophosphotidate, n-C14:1), EC 3.1.1.5
   H2O + 2-tetradec-7-enoyl-sn-glycerol 3-phosphate => H+ + Glycerol-3-phosphate + tetradecenoate  (cytosol)

309. Lysophospholipase L2 (2-acylglycerophosphotidate, n-C16:0), EC 3.1.1.5
   H2O + 2-hexadecanoyl-sn-glycerol 3-phosphate => H+ + Glycerol-3-phosphate + Palmitate  (cytosol)

310. Lysophospholipase L2 (2-acylglycerophosphotidate, n-C16:1), EC 3.1.1.5
   H2O + 2-hexadec-9-enoyl-sn-glycerol 3-phosphate => H+ + Glycerol-3-phosphate + hexadecenoate  (cytosol)

311. Lysophospholipase L2 (2-acylglycerophosphotidate, n-C18:0), EC 3.1.1.5
   H2O + 2-octadecanoyl-sn-glycerol 3-phosphate => H+ + Glycerol-3-phosphate + ocdca  (cytosol)

312. Lysophospholipase L2 (2-acylglycerophosphotidate, n-C18:1), EC 3.1.1.5
   H2O + 2-octadec-11-enoyl-sn-glycerol 3-phosphate => H+ + Glycerol-3-phosphate + octadecenoate  (cytosol)

313. Lysophospholipase L2 (2-acylglycerophosphoethanolamine, n-C12:0), EC 3.1.1.5
   H2O + 2-Acyl-sn-glycero-3-phosphoethanolamine dodecanoyl => H+ + Glycerophosphoethanolamine + ddca  (cytosol)

314. Lysophospholipase L2 (2-acylglycerophosphoethanolamine, n-C14:0), EC 3.1.1.5
   H2O + 2-Acyl-sn-glycero-3-phosphoethanolamine tetradecanoyl => H+ + Glycerophosphoethanolamine + Myristic acid  (cytosol)

315. Lysophospholipase L2 (2-acylglycerophosphoethanolamine, n-C14:1), EC 3.1.1.5
   H2O + 2-Acyl-sn-glycero-3-phosphoethanolamine tetradec-7-enoyl => H+ + Glycerophosphoethanolamine + tetradecenoate  (cytosol)

316. Lysophospholipase L2 (2-acylglycerophosphoethanolamine, n-C16:0), EC 3.1.1.5
   H2O + 2-Acyl-sn-glycero-3-phosphoethanolamine (n-C16:0) => H+ + Palmitate + Glycerophosphoethanolamine  (cytosol)

317. Lysophospholipase L2 (2-acylglycerophosphoethanolamine, n-C16:1), EC 3.1.1.5
   H2O + 2-Acyl-sn-glycero-3-phosphoethanolamine hexadec-9-enoyl => H+ + Glycerophosphoethanolamine + hexadecenoate  (cytosol)

318. Lysophospholipase L2 (2-acylglycerophosphoethanolamine, n-C18:0), EC 3.1.1.5
   H2O + 2-Acyl-sn-glycero-3-phosphoethanolamine (n-C18:0) => H+ + Glycerophosphoethanolamine + ocdca  (cytosol)

319. Lysophospholipase L2 (2-acylglycerophosphoethanolamine, n-C18:1), EC 3.1.1.5
   H2O + 2-Acyl-sn-glycero-3-phosphoethanolamine octadec-11-enoyl => H+ + Glycerophosphoethanolamine + octadecenoate  (cytosol)

320. Lysophospholipase L2 (2-acylglycerophosphoglycerol, n-C12:0), EC 3.1.1.5
   H2O + 2-Acyl-sn-glycero-3-phosphoglycerol dodecanoyl => H+ + ddca + Glycerophosphoglycerol  (cytosol)

321. Lysophospholipase L2 (2-acylglycerophosphoglycerol, n-C14:0), EC 3.1.1.5
   H2O + 2-Acyl-sn-glycero-3-phosphoglycerol tetradecanoyl => H+ + Glycerophosphoglycerol + Myristic acid  (cytosol)

322. Lysophospholipase L2 (2-acylglycerophosphoglycerol, n-C14:1), EC 3.1.1.5
   H2O + 2-Acyl-sn-glycero-3-phosphoglycerol tetradec-7-enoyl => H+ + Glycerophosphoglycerol + tetradecenoate  (cytosol)

323. Lysophospholipase L2 (2-acylglycerophosphoglycerol, n-C16:0), EC 3.1.1.5
   H2O + 2-Acyl-sn-glycero-3-phosphoglycerol hexadecanoyl => H+ + Palmitate + Glycerophosphoglycerol  (cytosol)

324. Lysophospholipase L2 (2-acylglycerophosphoglycerol, n-C16:1), EC 3.1.1.5
   H2O + 2-Acyl-sn-glycero-3-phosphoglycerol hexadec-9-enoyl => H+ + Glycerophosphoglycerol + hexadecenoate  (cytosol)

325. Lysophospholipase L2 (2-acylglycerophosphoglycerol, n-C18:0), EC 3.1.1.5
   H2O + 2-Acyl-sn-glycero-3-phosphoglycerol octadecanoyl => H+ + ocdca + Glycerophosphoglycerol  (cytosol)

326. Lysophospholipase L2 (2-acylglycerophosphoglycerol, n-C18:1), EC 3.1.1.5
   H2O + 2-Acyl-sn-glycero-3-phosphoglycerol octadec-11-enoyl => H+ + Glycerophosphoglycerol + octadecenoate  (cytosol)

327. Lysyl-tRNA synthetase, EC 6.1.1.6
   ATP + L-Lysine + H+ + tRNA(Lys) => PPi + AMP + L-Lysine-tRNA (Lys)  (cytosol)

328. murein L,D-carboxypeptidase (murein5px4p) (periplasm), EC 3.4.17.13
   H2O + two disacharide linked murein units, pentapeptide crosslinked tetrapeptide (A2pm->D-ala) (middle of chain) <=> Ala-Ala + two disacharide linked murein units, tripeptide crosslinked tetrapeptide (A2pm->D-ala) (middle of chain)  (cytosol)

329. murein L,D-carboxypeptidase (murein5p5p) (periplasm), EC 3.4.17.13
   H2O + two linked disacharide pentapeptide murein units (uncrosslinked, middle of chain) <=> Ala-Ala + two linked disacharide pentapeptide and tripeptide murein units (uncrosslinked, middle of chain)  (cytosol)

330. 5'-nucleotidase (dIMP), EC 3.1.3.5
   H2O + dIMP => Phosphate + H+ + Deoxyinosine  (cytosol)

331. Nucleoside triphosphate tripolyhydrolase, EC 3.1.5.1
   H2O + GTP => H+ + Guanosine + Triphosphate  (cytosol)

332. polyphosphate kinase, EC 2.7.4.1
   ATP + Phosphate + H+ <=> ADP + PPi  (cytosol)

333. UDP-N-acetyl-D-glucosamine pyrophosphohydrolase (periplasm), EC 3.6.1.45
   H2O + UDP-N-acetylglucosamine => UMP + N-Acetyl-D-glucosamine1-phosphate  (cytosol)

334. UDPgalactose pyrophosphohydrolase, EC 3.6.1.45
   H2O + UDP-galactose => UMP + D-Galactose 1-phosphate  (cytosol)

335. UDP-D-glucuronate pyrophosphohydrolase (periplasm), EC 3.6.1.45
   H2O + UDPglucuronate => UMP + D-Glucuronate 1-phosphate  (cytosol)

336. L-sorbitol dehydrogenase (L-sorbose-producing), EC 1.1.1.14
   NADH + H+ + L-Sorbose => NAD + D-Gulitol  (cytosol)

337. glutamate-5-semialdehyde dehydrogenase, EC 1.2.1.41
   NADH + L-Glutamyl 5-phosphate <=> NAD + Phosphate + L-Glutamate5-semialdehyde  (cytosol)

338. 3-hydroxyacyl-CoA dehydrogenase (3-oxohexacosyl-CoA), peroxisomal, EC 1.1.1.35
   NADH + H+ + 3-Oxohexacosyl-CoA => NAD + (S)-3-Hydroxyhexacosyl-CoA  (cytosol)

339. 3-hydroxyacyl-CoA dehydratase (3-hydroxyhexacosyl-CoA), peroxisomal, EC 4.2.1.17
   H2O + trans-Hexacos-2-enoyl-CoA <=> (S)-3-Hydroxyhexacosyl-CoA  (cytosol)

340. biotin synthase, EC 2.8.1.6
   S + Dethiobiotin => 2 H+ + BIOT  (cytosol)

341. cytosine 5-methyltransferase, EC 2.1.1.37
   S-Adenosyl-L-methionine + Cytosine => S-Adenosyl-homocysteine + H+ + 5-Methylcytosine  (cytosol)

342. dihydroxy-acid dehydratase (2,3-dihydroxy-3-methylpentanoate), EC 4.2.1.9
   2,3-Dihydroxy-3-methylvalerate => H2O + (R)-2-Oxo-3-methylpentanoate  (cytosol)

343. alpha-N-arabinofuranosidase, EC 3.2.1.55
   2 H2O + Arabinan <=> 3 L-Arabinose  (cytosol)

344. Salicin 6-phosphate glucohydrolase, EC 3.2.1.86
   H2O + Salicin-6P => D-glucose-6-phosphate + Saligenin  (cytosol)

345. xylan 1,4-beta-xylosidase, EC 3.2.1.37
   H2O + 1,4-beta-D-Xylan <=> Xylose  (cytosol)

346. dCMP deaminase (CMP), EC 3.5.4.12
   H2O + CMP + H+ => NH3 + UMP  (cytosol)

347. NAD kinase (GTP), EC 2.7.1.23
   NAD + GTP => NADP + GDP  (cytosol)

348. NAD kinase (dGTP), EC 2.7.1.23
   NAD + dGTP => NADP + dGDP  (cytosol)

349. NAD kinase (dTTP), EC 2.7.1.23
   NAD + TTP => NADP + dTDP  (cytosol)

350. 2,3-diketo-5-methylthio-1-phosphopentane degradation reaction
   3 H2O + 2,3-diketo5-methylthio-1-phosphopentane => Phosphate + Formate + 7 H+ + 4-methylthio 2-oxobutyrate  (cytosol)

351. Phosphatidylglycerol phosphate phosphatase (Ecoli), EC 3.1.3.27
   H2O + Phosphatidylglycerophosphate => Phosphate + H+ + Phospatidylglycerol (Ecoli)  (cytosol)

352. CDP-glycerol:poly(glycerophosphate) glycerophosphotransferase, EC 2.7.8.12
   45 CDPglycerol + N-Acetyl-beta-D-mannosaminyl-1,4-N-acetyl-D- glucosaminyldiphosphoundecaprenol => 45 CMP + Prenol-45n teichoic acid  (cytosol)

353. Teichoic acid (unsubstituted) export, EC 3.6.3.40
   Prenol-45n teichoic acid + Peptidoglycan polymer (n-1 subunits) => Undecaprenylphosphate + glycerol teichoic acid (n=45), linked, unsubstituted  (cytosol)

354. Teichoic acid (D-alanine substituted) export, EC 3.6.3.40
   Prenol-45n teichoic acid-alanine substituted + Peptidoglycan polymer (n-1 subunits) => Undecaprenylphosphate + glycerol teichoic acid (n=45), linked, D-ala substituted  (cytosol)

355. palmitoyl-lipoteichoic acid synthesis (n=24), linked, unsubstituted, EC 2.7.8.12
   24 CDPglycerol + Diglucosyl-1,2 dipalmitoylglycerol => 24 CMP + Palmitoyllipoteichoic acid (n=24), linked, unsubstituted  (cytosol)

356. myristoyl-lipoteichoic acid synthesis (n=24), linked, unsubstituted, EC 2.7.8.12
   24 CDPglycerol + Diglucosyl-1,2 dimyristoylglycerol => 24 CMP + Myristoyllipoteichoic acid (n=24), linked, unsubstituted  (cytosol)

357. stearoyl-lipoteichoic acid synthesis (n=24), linked, unsubstituted, EC 2.7.8.12
   24 CDPglycerol + Diglucosyl-1,2 distearoylglycerol => 24 CMP + Stearoyllipoteichoic acid (n=24), linked, unsubstituted  (cytosol)

358. isoheptadecanoyl-lipoteichoic acid synthesis (n=24), linked, unsubstituted, EC 2.7.8.12
   24 CDPglycerol + Diglucosyl-1,2 diisoheptadecanoylglycerol => 24 CMP + Isoheptadecanoyllipoteichoic acid (n=24), linked, unsubstituted  (cytosol)

359. anteisoheptadecanoyl-lipoteichoic acid synthesis (n=24), linked, unsubstituted, EC 2.7.8.12
   24 CDPglycerol + Diglucosyl-1,2 dianteisoheptadecanoylglycerol => 24 CMP + Anteisoheptadecanoyllipoteichoic acid (n=24), linked, unsubstituted  (cytosol)

360. isotetradecanoyl-lipoteichoic acid synthesis (n=24), linked, unsubstituted, EC 2.7.8.12
   24 CDPglycerol + Diglucosyl-1,2 diisotetradecanoylglycerol => 24 CMP + Isotetradecanoyllipoteichoic acid (n=24), linked, unsubstituted  (cytosol)

361. isopentadecanoyl-lipoteichoic acid synthesis (n=24), linked, unsubstituted, EC 2.7.8.12
   24 CDPglycerol + Diglucosyl-1,2 diisopentadecanoylglycerol => 24 CMP + Isopentadecanoyllipoteichoic acid (n=24), linked, unsubstituted  (cytosol)

362. anteisopentadecanoyl-lipoteichoic acid synthesis (n=24), linked, unsubstituted, EC 2.7.8.12
   24 CDPglycerol + Diglucosyl-1,2 dianteisopentadecanoylglycerol => 24 CMP + Anteisopentadecanoyllipoteichoic acid (n=24), linked, unsubstituted  (cytosol)

363. isohexadecanoyl-lipoteichoic acid synthesis (n=24), linked, unsubstituted, EC 2.7.8.12
   24 CDPglycerol + Diglucosyl-1,2 diisohexadecanoylglycerol => 24 CMP + Isohexadecanoyllipoteichoic acid (n=24), linked, unsubstituted  (cytosol)

364. glycogen phosphorylase, EC 2.4.1.1
   Phosphate + H+ + branching glycogen <=> Glucose-1-phosphate + glycogen(n-1)branch  (cytosol)

365. cpd00155 phosphorylase, EC 2.4.1.1
   Phosphate + H+ + Glycogen <=> Glucose-1-phosphate + glycogen(n-1)  (cytosol)

366. glycogen synthase (UDPGlc), EC 2.4.1.11
   UDP-glucose + glycogen(n-1) <=> UDP + Glycogen  (cytosol)

367. S-Adenosyl-L-methionine:tRNA (guanine-N1-)-methyltransferase, EC 2.1.1.31
   S-Adenosyl-L-methionine + tRNA guanine => S-Adenosyl-homocysteine + H+ + tRNA containing N1-methylguanine  (cytosol)

368. S-Adenosyl-L-methionine:tRNA (guanine-N7-)-methyltransferase, EC 2.1.1.33
   S-Adenosyl-L-methionine + tRNA guanine => S-Adenosyl-homocysteine + tRNA containing N7-methylguanine  (cytosol)

369. S-Adenosyl-L-methionine:tRNA (guanosine-2'-O-)-methyltransferase, EC 2.1.1.34
   S-Adenosyl-L-methionine + tRNA guanine => S-Adenosyl-homocysteine + H+ + tRNA containing 2'-O-methylguanosine  (cytosol)

370. rxn11599, EC 3.5.2.6
   H2O + Penicillin G => H+ + Benzylpenicilloic acid  (cytosol)

371. 4-(phosphonooxy)threonine:NAD oxidoreductase, EC 1.1.1.262
   NAD + 4-(Phosphonooxy)-threonine <=> NADH + CO2 + 3-Amino-2-oxopropyl phosphate  (cytosol)

372. ferrochelatase
   Fe2+ + Protoporphyrin <=> Heme + 2 H+  (cytosol)

373. 3-Hydroxybutyryl-CoA-hydratase
   H2O + Crotonyl-CoA <=> 3-Hydroxybutyryl-CoA  (cytosol)

374. 3-Hydroxybutyryl-CoA-reductase
   NAD + 3-Hydroxybutyryl-CoA <=> NADH + H+ + Acetoacetyl-CoA  (cytosol)

375. proline oxidase, EC 1.5.1.2
   L-Proline + Ubiquinone-8 => H+ + 1-Pyrroline-5-carboxylate + Ubiquinol-8  (cytosol)

376. Peptidoglycan subunit synthesis
   2 Undecaprenyl-diphospho-N-acetylmuramoyl--N-acetylglucosamine-L-ala-D-glu-meso-2-6-diaminopimeloyl-D-ala-D-ala => 2 H+ + 2 Bactoprenyl diphosphate + two linked disacharide pentapeptide murein units (uncrosslinked, middle of chain)  (cytosol)

377. [enzyme]-S-sulfanylcysteine:tRNA-uridine sulfurtransferase(ATP-hydrolysing), EC 2.8.1.4
   ATP + tRNA uridine + C15812 <=> PPi + AMP + C15811 + tRNA containing s2U  (cytosol)

378. Nitrite:(acceptor) oxidoreductase, EC 1.7.99.4
   2 H+ + 2 Cytochrome c2+ + Nitrate => H2O + Nitrite + 2 Cytochrome c3+  (cytosol)

379. 3-sulfolactate:NAD+ oxidoreductase, EC 1.1.1.272
   NADH + H+ + 3-Sulfopyruvate <=> NAD + 3-Sulfolactate  (cytosol)

380. N-acyl-L-homoserine-lactone lactonohydrolase, EC 3.1.1.81
   H2O + N-Acyl-L-homoserine lactone <=> N-Acyl-L-homoserine  (cytosol)

381. Alditol:NAD+ 1-oxidoreductase, EC 1.1.1.21
   NADH + H+ + Aldose => NAD + Alditol  (cytosol)

382. Alditol:NADP+ 1-oxidoreductase, EC 1.1.1.21
   NADP + Alditol <=> NADPH + H+ + Aldose  (cytosol)